Isolated in Homo sapiens
Subsystem of workspace (SysBioChalmers/LiverCellMetabolismSimulation), a genome-scale metabolic model of Homo sapiens. It holds 150 reactions and 989 genes.

reaction | equation | compartment | EC | gene rule | PMID
HMR_0024 | fatty acid-ligands + PPARA -> activation-ppara | nucleus | - | CREBBP or RORA or SMARCD3 or NCOA1 or TBL1X or FHL2 or NCOA3 or MED1 or NR1D1 or SIN3B or HELZ2 or GRHL1 or TGS1 or NCOA2 or NCOR1 or CARM1 or ANKRD1 or FABP1 or SIN3A or HDAC3 or CHD9 or TBL1XR1 or RXRA or PPARA or NCOR2 or NCOA6 | -
HMR_8643: Carboxylesterase | cocaine + H2O -> benzoate + ecgonine-methyl ester | cytosol | 3.1.1.1, 3.1.1.84, 3.1.1.56 | CES5A or CES3 or CES2 or CES1 | -
HMR_8645 | cocaine + H2O -> benzoate + ecgonine-methyl ester | endoplasmic reticulum | 3.1.1.84 | CES2 | -
HMR_8648 | ecgonine-methyl ester + H2O -> ecgonine + methanol | endoplasmic reticulum | 3.1.1.3 | AADAC | -
HMR_1404 | 8-peroxy-docosahexaenoate + H+ <-> DHA + O2- | cytosol | - | - | -
HMR_1403 | 7-peroxy-docosahexaenoate + H+ <-> DHA + O2- | cytosol | - | - | -
HMR_1405 | 10-peroxy-docosahexaenoate + H+ <-> DHA + O2- | cytosol | - | - | -
HMR_1406 | 11-peroxy-docosahexaenoate + H+ <-> DHA + O2- | cytosol | - | - | -
HMR_1407 | 14-peroxy-docosahexaenoate + H+ <-> DHA + O2- | cytosol | - | - | -
HMR_1408 | 16-peroxy-docosahexaenoate + H+ <-> DHA + O2- | cytosol | - | - | -
HMR_1409 | 17-peroxy-docosahexaenoate + H+ <-> DHA + O2- | cytosol | - | - | -
HMR_1410 | 2 DHA + 3 O2 -> 11-peroxy-docosahexaenoate + 4-hydroperoxy-H4-neuroprostane + H+ | cytosol | - | - | -
HMR_1418 | 4-hydroperoxy-H4-neuroprostane + 2 H+ <-> 4-hydroxy-D4-neuroprostane + H2O | cytosol | - | - | -
HMR_1419 | 4-hydroperoxy-H4-neuroprostane + 2 H+ <-> 4-hydroxy-E4-neuroprostane + H2O | cytosol | - | - | -
HMR_1411 | 2 DHA + 3 O2 -> 11-peroxy-docosahexaenoate + 7-hydroperoxy-H4-neuroprostane + H+ | cytosol | - | - | -
HMR_1420 | 7-hydroperoxy-H4-neuroprostane + ascorbate <-> 7-hydroxy-E4-neuroprostane + dehydroascorbic acid + H2O | cytosol | - | - | -
HMR_1421 | 7-hydroperoxy-H4-neuroprostane + ascorbate <-> 7-hydroxy-D4-neuroprostane + dehydroascorbic acid + H2O | cytosol | - | - | -
HMR_1422 | 10-hydroperoxy-H4-neuroprostane + ascorbate <-> 10-hydroxy-E4-neuroprostane + dehydroascorbic acid + H2O | cytosol | - | - | -
HMR_1423 | 10-hydroperoxy-H4-neuroprostane + ascorbate <-> 10-hydroxy-D4-neuroprostane + dehydroascorbic acid + H2O | cytosol | - | - | -
HMR_1424 | 11-hydroperoxy-H4-neuroprostane + ascorbate <-> 11-hydroxy-E4-neuroprostane + dehydroascorbic acid + H2O | cytosol | - | - | -
HMR_1425 | 11-hydroperoxy-H4-neuroprostane + ascorbate <-> 11-hydroxy-D4-neuroprostane + dehydroascorbic acid + H2O | cytosol | - | - | -
HMR_1426 | 13-hydroperoxy-H4-neuroprostane + ascorbate <-> 13-hydroxy-E4-neuroprostane + dehydroascorbic acid + H2O | cytosol | - | - | -
HMR_1428 | 14-hydroperoxy-H4-neuroprostane + ascorbate <-> 14-hydroxy-E4-neuroprostane + dehydroascorbic acid + H2O | cytosol | - | - | -
HMR_1429 | 14-hydroperoxy-H4-neuroprostane + ascorbate <-> 14-hydroxy-D4-neuroprostane + dehydroascorbic acid + H2O | cytosol | - | - | -
HMR_1432 | 20-hydroperoxy-H4-neuroprostane + ascorbate <-> 20-hydroxy-D4-neuroprostane + dehydroascorbic acid + H2O | cytosol | - | - | -
HMR_1433 | 20-hydroperoxy-H4-neuroprostane + ascorbate <-> 20-hydroxy-E4-neuroprostane + dehydroascorbic acid + H2O | cytosol | - | - | -
HMR_9542 | dehydroascorbic acid + H2O + peptidylamidoglycolate <-> ascorbate + O2 + peptidylglycine | cytosol | 1.14.17.3 | PAM | -
HMR_1415 | 10-peroxy-docosahexaenoate + ascorbate + O2 -> 14-hydroperoxy-H4-neuroprostane + monodehydroascorbate | cytosol | - | - | -
HMR_1412 | 2 DHA + 3 O2 -> 10-hydroperoxy-H4-neuroprostane + 14-peroxy-docosahexaenoate + H+ | cytosol | - | - | -
HMR_1413 | 2 DHA + 3 O2 -> 11-hydroperoxy-H4-neuroprostane + 7-peroxy-docosahexaenoate + H+ | cytosol | - | - | -
HMR_1414 | 2 DHA + 3 O2 -> 13-hydroperoxy-H4-neuroprostane + 17-peroxy-docosahexaenoate + H+ | cytosol | - | - | -
HMR_1427 | 13-hydroperoxy-H4-neuroprostane + 2 H+ <-> 13-hydroxy-D4-neuroprostane + H2O | cytosol | - | - | -
HMR_1416 | 2 DHA + 3 O2 -> 14-peroxy-docosahexaenoate + 17-hydroperoxy-H4-neuroprostane + H+ | cytosol | - | - | -
HMR_1430 | 17-hydroperoxy-H4-neuroprostane + 2 H+ <-> 17-hydroxy-E4-neuroprostane + H2O | cytosol | - | - | -
HMR_1431 | 17-hydroperoxy-H4-neuroprostane + 2 H+ <-> 17-hydroxy-D4-neuroprostane + H2O | cytosol | - | - | -
HMR_1417 | 2 DHA + 3 O2 -> 16-peroxy-docosahexaenoate + 20-hydroperoxy-H4-neuroprostane + H+ | cytosol | - | - | -
HMR_9464 | dextrin + H2O -> dextrin(n-1) + glucose | cytosol | 3.2.1.3, 3.2.1.10 | SI or KANSL3 or SAP130 or PRRT2 or SETD5 or EIF4EBP3 or MGAM | -
HMR_9465 | H2O + isomaltose -> 2 glucose | compartment s | 3.2.1.10 | SI | -
HMR_9466 | 1-deoxy-1-(N6-lysino)-D-fructose + ATP <-> ADP + fructoselysine-3-phosphate | cytosol | 2.7.1.- | FAM20B or FN3KRP or NOL9 or FN3K or FGGY | -
HMR_9467 | ADP + fructoseglycine-ketone-3-phosphate <-> ATP + fructoseglycine | cytosol | 2.7.1.- | FAM20B or FN3KRP or NOL9 or FN3K or FGGY | -
HMR_9468 | H2O + neurotensin -> neurotensin 1-10 + neurotensin 11-13 | cytosol | 3.4.24.16 | NLN | -
HMR_9469 | dynorphin A-(1-8) + H2O -> dynorphin A-(1-5) + dynorphin A-(6-8) | cytosol | 3.4.24.15 | THOP1 | -
HMR_9470 | H+ + L-sorbose + NADH <-> L-iditol + NAD+ | cytosol | 1.1.1.14 | SORD | -
HMR_9471 | 2,3-cyclic-UMP + H2O -> 3-UMP | cytosol | 3.1.4.37 | CNP | -
HMR_9472 | H2O + neuromedin B -> neuromedin B(1-3) + neuromedin B(4-10) | cytosol | 3.4.14.9 | TPP1 | -
HMR_9473 | H2O + neuromedin N -> leucine + neuromedin N(1-4) | cytosol | 3.4.17.1, 3.4.17.5 | CPA1 or CPA2 or CPA5 or CPA3 or CPA6 | -
HMR_9474 | hippurate + SAM -> O-methylhippurate + SAH | cytosol | 2.1.1.6 | COMT or LRRC51 | -
HMR_9475 | 2 H2O + somatostatin -> alanine + glycine + somatostatin fragment 3-14 | cytosol | 3.4.21.35 | KLK1 or KLK2 | -
HMR_9476 | H2O + TRH -> 5-oxoproline + histidyl-prolinamide | cytosol | 3.4.19.6 | TRHDE | -
HMR_9477 | H2O + N-acetyl-seryl-aspartyl-lysyl-proline -> lysyl-proline + N-acetyl-seryl-aspartate | cytosol | 3.4.15.1 | ACE | -
HMR_9478 | beta-casomorphin + H2O -> beta-casomorphin (1-6) + isoleucine | cytosol | 3.4.15.- | ACE2 | -
HMR_9479 | H2O + neocasomorphin -> isoleucine + neocasomorphin (1-5) | cytosol | 3.4.15.- | ACE2 | -
HMR_9480 | apelin-13 + H2O -> apelin-(1-12) + phenylalanine | cytosol | 3.4.15.- | ACE2 | -
HMR_9481 | 2 H+ + H2O + kinetensin -> kinetensin 1-7 + leucine + phenylalanine | cytosol | 3.4.21.39 | CMA1 | -
HMR_9482 | H2O + kinetensin -> kinetensin 1-8 + leucine | cytosol | 3.4.17.1, 3.4.17.5 | CPA1 or CPA2 or CPA5 or CPA3 or CPA6 | -
HMR_9483 | 2 H2O + kinetensin -> kinetensin 1-3 + kinetensin 4-8 + leucine | compartment s | 3.4.21.59 | TPSD1 or TPSAB1 or TPSB2 | -
HMR_9484 | H2O + P1,P4-bis(5-guanosyl)-tetraphosphate -> GMP + GTP | cytosol | 3.6.1.17 | NUDT2 | -
HMR_9485 | chitin + H2O -> chitin(n-1) + N-acetylglucosamine | cytosol | 3.2.1.14 | MANSC1 or CHI3L1 or CHIT1 or CHIA | -
HMR_9548 | glycoprotein-N-acetyl-D-glucosaminyl-phospho-D-mannose + H2O <-> glycoprotein-phospho-D-mannose + N-acetylglucosamine | cytosol | 3.1.4.45 | NAGPA | -
HMR_9487 | (ADP-D-ribosyl)n+1-acceptor + NAD+ <-> (ADP-D-ribosyl)n-acceptor + H+ + nicotinamide | cytosol | 2.4.2.30 | PARP3 or PARP12 or PARP4 or ZC3HAV1 or TNKS2 or PARP11 or PARP2 or PARP6 or PARP9 or PARP16 or PARP1 or PARP8 or TIPARP or PARP14 or PARP15 or TNKS or PARP10 | -
HMR_9490 | H2O + ubiquitin C terminal thiolester -> thiol + ubiquitin | cytosol | 3.1.2.15 | USP2 or USP28 or USP36 or USP13 or OTUD5 or USP33 or CYLD or USP40 or USP48 or USP14 or USP11 or USP10 or USP31 or USP42 or USP46 or USP5 or USP4 or ENSG00000114374 or USP34 or USP35 or USP45 or STAMBP or USP22 or USP9X or USP6 or USP29 or USP26 or USP30 or PAN2 or USP15 or USP37 or USP44 or USP20 or STAMBPL1 or USP8 or USP3 or USP21 or USP12 or USP43 or USP25 or USP16 or USP41P or USP24 or USP1 or USP49 or USP38 or USP47 or USP32 or USP19 or USP18 or USP7 or USP17L2 or USP17L5 or USP17L30 or USP17L26 or USP17L25 or USP17L28 or USP17L29 or USP17L24 or USP17L27 or ENSG00000242013 or USP51 or USP17L22 or USP17L9P | -
HMR_9491 | [protein]-L-lysine + ATP + ubiquitin -> [protein]-N-ubiquityllysine + AMP + PPi | cytosol | 6.3.2.19 | HECW1 or MYCBP2 or MYLIP or UBE3C or RNF216 or UBR7 or RNF14 or UBR2 or UBA6 or ENSG00000034063 or RNF19A or NEDD4L or NEDD4 or RNF126 or RAD18 or HLTF or UBE2D1 or CHFR or MKRN2 or UBE2T or UBE2A or UBE2K or ITCH or UBE2D4 or CNOT4 or RNF13 or HACE1 or HUWE1 or BRAP or MUL1 or RNF31 or HECTD1 or MARCHF2 or CDC34 or CCNB1IP1 or RNF125 or MIB1 or MID1 or ENSG00000102069 or MGRN1 or STUB1 or UBE2I or RNF40 or HERC1 or UBE2W or UBR5 or CBLL1 or NRF1 or UBE2R2 or NEURL1 or UBE2S or RNF167 or SMURF2 or UBE2D3 or PRPF19 or UBE4A or CBL or RNF8 or RNF130 or UBE3A or CBLB or FANCL or BIRC6 or RNF19B or RNF146 or UBE2B or TRIM32 or RNF2 or ENSG00000121848 or RBBP6 or WWP1 or HECTD3 or UBA2 or UBR4 or HERC2 or UBE2M or UBE4B or UBA1 or UBE2D2 or TRAF7 or TRIM5 or UBE2G1 or RNF128 or MKRN1 or RNF138 or MDM2 or MARCHF7 or RNF144B or BARD1 or HECW2 or HERC3 or RNF185 or MARCHF9 or UBE2Q2 or SAE1 or CBLC or COP1 or UBR3 or MARCHF4 or UBA3 or MARCHF1 or MARCHF6 or RNF217 or SHPRH or UHRF2 or LRSAM1 or HERC4 or UBE3B or RNF144A or TRIP12 or TRIM11 or SH3RF1 or RNF20 or SH3RF2 or UBE2L6 or TRIM63 or UBE2Z or UBR1 or AMFR or UBE2J2 or UBE2Q1 or SYVN1 or ZSWIM2 or RNF149 or RNF25 or RCHY1 or RNF123 or RNF180 or HECTD2 or MARCHF8 or RAG1 or RNF187 or RFWD3 or UBE2E3 or UBE2E1 or RNF139 or SH3RF3 or MARCHF10 or MARCHF3 or UBE2C or CBLL2 or UBE2O or RNF152 or UBE2U or UBE2N or MKRN3 or ZNRF2 or RNF182 or PJA1 or SIAH2 or RNF41 or UBA7 or UBE2E2 or TTC3 or MARCHF11 or UBE2F or UBE2G2 or PRKN or UBE2L3 or ZNRF1 or UBE2H or NHLRC1 or RNF133 or SIAH1 or TRIM33 or MIB2 or TOPORS or MARCHF5 or WWP2 or SMURF1 or UBE2J1 or DZIP3 or PJA2 or RING1 or RNF5 or NEURL1B or UBE2QL1 or RNF103 | -
HMR_9492 | peptidylproline-(omega=0) <-> peptidylproline-(omega=180) | cytosol | 5.2.1.8 | FKBP4 or FKBP6 or FKBP7 or PPIE or FKBP1A or FKBP5 or PPIL2 or FKBP3 or PIN4 or FKBP8 or FKBP14 or PPIF or PPWD1 or NKTR or FKBP1B or FKBP9 or PIN1 or PPIL4 or FKBP11 or PPIL1 or PPIG or FKBP10 or CWC27 or PPIB or PPIC or PPID or PPIH or FKBP2 or PPIL6 or PPIA or ENSG00000198161 or ENSG00000231267 or PPIAL4G or PPIL3 or ENSG00000255854 or ENSG00000255963 | -
HMR_9495 | CoA + histone-N6-acetyl-L-lysine <-> acetyl-CoA + histone-L-lysine | cytosol | 2.3.1.48 | CREBBP or KAT6A or NCOA1 or EP300 or KAT8 or KAT2A or KAT2B or NCOA3 or GTF3C4 or HAT1 or CDY2B or ELP3 or CLOCK or KAT7 or KAT6B or CDY1 or CDY1B or KAT5 or CDY2A or OGA | -
HMR_9527 | acetanilide + CoA <-> acetyl-CoA + aniline | cytosol | 2.3.1.5 | NAT2 or NAT1 | -
HMR_9496 | [protein]-L-glutamine + alkylamine -> [protein]-N5-alkylglutamine + NH3 | cytosol | 2.3.2.13 | TGM1 or TGM5 or F13A1 or TGM3 or F13B or TGM7 or TGM4 or TGM6 or TGM2 | -
HMR_9497 | apppA + H2O -> ADP + AMP | cytosol | 3.6.1.29 | FHIT | -
HMR_9499 | H2O + S-palmitoylprotein -> [protein]-L-cysteine + palmitate | cytosol | 3.1.2.22 | PPT1 or ENSG00000168452 or ENSG00000206329 or PPT2 or ENSG00000227600 or ENSG00000231618 or ENSG00000236649 | -
HMR_9498 | [protein]-L-cysteine + DNA containing 6-O-methylguanine <-> [protein]-S-methyl-L-cysteine + DNA containing guanine | cytosol | 2.1.1.63 | MGMT | -
HMR_9500 | [protein]-L-isoaspartate-methyl ester + SAH <-> [protein]-L-isoaspartate + SAM | cytosol | 2.1.1.77 | PCMT1 | -
HMR_9501 | 2 ferrocytochrome C + H+ + NADP+ <-> 2 ferricytochrome C + NADPH | cytosol | 1.6.2.4 | POR | -
HMR_9502 | H2O + oxytocin -> glycinamide + 2 H+ + oxytocin 1-8 | cytosol | 3.4.21.26 | PREP | -
HMR_9503 | ATP + rhodopsin -> ADP + phosphorhodopsin | cytosol | 2.7.11.14 | GRK7 or GRK1 | -
HMR_9504 | 6-methylmercaptopurine + SAH <-> SAM + thiopurine | cytosol | 2.1.1.67 | TPMT or ENSG00000267156 | -
HMR_9505 | ADP + alpha tubulin + Pi <-> ATP + detyrosinated alpha-tubulin + tyrosine | cytosol | 6.3.2.25 | TTL or BRPF1 or TTLL10 | -
HMR_9506 | 3-phosphopolynucleotide + H2O -> Pi + polynucleotide | cytosol | 3.1.3.32 | PNKP | -
HMR_9507 | 5-phosphopolynucleotide + H2O -> Pi + polynucleotide | cytosol | 3.1.3.33 | RNGTT | -
HMR_9508 | (5)ppPur-mRNA + GTP <-> G(5)pppR-RNA + PPi | cytosol | 2.7.7.50 | RNGTT | -
HMR_9509 | G(5)pppR-RNA + H+ + SAM <-> m7G(5')pppR-RNA + SAH | cytosol | 2.1.1.56 | RNMT | -
HMR_9510 | m7G(5')pppRm-RNA (mRNA containing a 2'-O-methylpurine cap) + SAH <-> m7G(5')pppR-RNA + SAM | cytosol | 2.1.1.57 | CMTR1 | -
HMR_9511 | m7G(5')pppm6Am (mRNA containing an N6,2'-O-dimethyladenosine cap) + SAH <-> m7G(5')pppAm + SAM | cytosol | 2.1.1.62 | METTL3 | -
HMR_9512 | CoA + N-tetradecanoylglycylpeptide <-> glycylpeptide + myristoyl-CoA | cytosol | 2.3.1.97 | NMT1 or NMT2 | -
HMR_9513 | H2O + NG,NG-dimethyl-L-arginine -> citrulline + dimethylamine | cytosol | 3.5.3.18 | DDAH1 or DDAH2 | -
HMR_9514 | H+ + NADPH + O2 + trimethylamine -> H2O + NADP+ + trimethylamine-N-oxide | cytosol | 1.14.13.8 | FMO3 or FMO1 or FMO4 or FMO2 or ENSG00000117507 or FMO5 | -
HMR_9515 | H2O + N-acetyl-O-acetylneuraminate -> acetate + N-acetylneuraminate | cytosol | 3.1.1.53 | SIAE | -
HMR_9518 | guanine + tRNA-queuine <-> queuine + tRNA-guanine | cytosol | 2.4.2.29 | QTRT2 or QTRT1 | -
HMR_9519 | SAH + tRNA containing N2-methylguanine <-> SAM + tRNA-guanine | cytosol | 2.1.1.214, 2.1.1.215, 2.1.1.216 | TRMT11 or TRMT1 or TRMT1L | -
HMR_9520 | SAH + tRNA containing N7-methylguanine <-> SAM + tRNA-guanine | cytosol | 2.1.1.33 | METTL1 | -
HMR_9521 | SAH + tRNA containing 5-methylaminomethyl-2-thiouridylate <-> SAM + tRNA containing 5-aminomethyl-2-thiouridine | cytosol | 2.8.1.- | TRMU | -
HMR_9522 | H2O + N-substituted aminoacyl tRNA -> N-substituted amino acid + tRNA | cytosol | 3.1.1.29 | PTRH2 or MRPL58 or PTRH1 | -
HMR_9523 | PPi + tRNA containing 6-isopentenyladenosine <-> dimethylallyl-PP + tRNA | cytosol | 2.5.1.75 | TRIT1 | -
HMR_9524 | tRNA-pseudouridine <-> tRNA-uridine | cytosol | 5.4.99.12 | PUS1 | -
HMR_9525 | arsenite + 3 H+ + SAM <-> methylarsonate + SAH | cytosol | 2.1.1.137 | AS3MT | -
HMR_9528 | [beta-adrenergic-receptor] + ATP -> ADP + phospho-[beta adrenergic receptor] | cytosol | 2.7.11.15 | GRK3 or GRK2 | -
HMR_9529 | H2O + N-acetylmuramoyl-ala -> alanine + N-acetylmuramate | cytosol | 3.5.1.28 | PGLYRP1 or PGLYRP3 or PGLYRP2 or PGLYRP4 | -
HMR_9530 | H2O + N4-(acetyl-beta-D-glucosaminyl)asparagine -> aspartate + N-acetyl-beta-D-glucosaminylamine | cytosol | 3.5.1.26 | AGA | -
HMR_9531 | 4-N-(n-acetyl-D-glucosaminyl)-protein + H2O -> N-acetyl-beta-D-glucosaminylamine + peptide-L-aspartate | cytosol | 3.5.1.52 | NGLY1 | -
HMR_9532 | AKG + O2 + peptide-L-aspartate -> CO2 + peptide-3-hydroxy-L-aspartate + succinate | cytosol | 1.14.11.16 | HIF1AN or ASPH | -
HMR_9534 | (indol-3-yl)acetamide + H2O -> indoleacetate + NH3 | cytosol | 3.5.1.4 | FAAH2 | -
HMR_9535 | 3-methyl-2-oxobutanoate-dehydrogenase-phosphate + ADP <-> 3-methyl-2-oxobutanoate-dehydrogenase + ATP | cytosol | 2.7.11.4 | BCKDK | -
HMR_9536 | H2O + sn-glycero-3-phospho-1-inositol -> glycerol + inositol-1-phosphate | cytosol | 3.1.4.43 | GDPD2 or ANXA3 | -
HMR_9537 | H2O + sn-glycero-3-phospho-1-inositol -> inositol + sn-glycerol-3-phosphate | cytosol | 3.1.4.44 | GDE1 | -
HMR_9538 | H+ + NADH + vitamin K <-> NAD+ + reduced vitamin K | cytosol | 1.6.5.2, 1.10.99.2 | NQO2 or NQO1 | -
HMR_9541 | L-arginyl-protein + tRNA(arg) <-> [protein] + L-arginyl-tRNA(arg) | cytosol | 2.3.2.8 | ATE1 | -
HMR_9577 | [protein] + ATP -> ADP + phosphoprotein | cytosol | 2.7.11.1, 2.7.11.8, 2.7.11.9, 2.7.11.10, 2.7.11.11, 2.7.11.12, 2.7.11.13, 2.7.11.17, 2.7.11.21, 2.7.11.22, 2.7.11.24, 2.7.11.25, 2.7.11.30, 2.7.12.1, 2.7.12.2 | CAMKK1 or PRKAR2B or MAP3K14 or MAP3K9 or CDKL3 or MARK4 or CDKL5 or CAMK1G or CDK11A or DYRK4 or MAP4K3 or MAP4K5 or CLK1 or PRKCH or VRK2 or MAP2K3 or DAPK2 or TRIO or MAPK9 or EIF2AK2 or CDK14 or CAMK2B or RIOK2 or CDK17 or WNK1 or HIPK2 or PKN2 or MAP2K4 or SLK or PRKCQ or CDK13 or PRKCZ or ROCK1 or MAST4 or MAPK6 or TESK2 or CSNK2A2 or CAMK2A or MAP4K4 or RPS6KA2 or MYO3B or PRKACA or RPS6KA6 or SPEG or MARK2 or STK10 or MAP3K13 or NUAK1 or MARK3 or MAP2K7 or PAK3 or ARAF or MKNK1 or MOK or STK17B or ULK2 or MAP3K4 or MAST2 or EIF2AK1 or NLK or AURKA or MAPKAPK5 or IRAK3 or MAP3K20 or TRPM7 or MAP3K1 or MYO3A or SRPK1 or CDC7 or MAST3 or MKNK2 or MAPK1 or CDKL1 or VRK1 or RPS6KA5 or SGK2 or STK4 or CSNK2A1 or PAK5 or RIOK3 or PIM2 or CDK16 or STK24 or MAPK3 or SGK3 or RIPK2 or IKBKB or STK3 or MAP4K1 or DMPK or VRK3 or AURKC or DYRK1B or AKT2 or PRKD2 or MAST1 or CDK6 or PRKAG2 or LIMK1 or TGFBR1 or TESK1 or MAPK8 or BMPR1A or MAP3K8 or RPS6KB1 or PRKAR1A or MAP2K6 or MAPK10 or HIPK3 or CAMKK2 or MAK or MAPK14 or STK38 or CILK1 or PRP4K or TTK or CERT1 or CLK4 or CSNK1A1 or PRKAR2A or NEK11 or MAPKAPK3 or ACVR2B or NEK4 or ACVR1 or STK16 or PASK or STK25 or PRKD3 or AAK1 or MARK1 or AKT3 or CDK18 or NEK2 or RPS6KA1 or STK11 or SGK1 or TRPM6 or NEK6 or NEK9 or MASTL or ACVR2A or CIT or PKN1 or CDK2 or ACVR1C or RIOK1 or GTF2F1 or STK35 or WNK4 or PRKCG or MAP2K2 or DYRK2 or PKMYT1 or EIF2AK4 or RIPK3 or PRKCSH or STK33 or PAK4 or MAP3K10 or PNCK or LATS1 or PRKAB2 or RAF1 or PRKAA1 or CDK8 or DSTYK or DCLK1 or CSNK1G2 or CDK7 or IRAK2 or CAMK1 or ROCK2 or ERN2 or STK26 or TAOK3 or SRPK2 or MAP3K7 or AMHR2 or CDK4 or ACVR1B or NEK3 or RPS6KC1 or CDK9 or PRPF4 or PIM1 or RIPK1 or NEK1 or MAP2K5 or ENSG00000137843 or CDK15 or PRKG2 or BMPR1B or BMP2K or CDKL2 or ACVRL1 or MAP3K12 or TSSK4 or ULK3 or PDPK1 or MINK1 or CSNK1D or MAPK4 or HUNK or AKT1 or PLK4 or MAP3K6 or PRKACB or ENSG00000143466 or DYRK3 or MAP3K21 or CDC42BPA or CAMK2D or PLK2 or MYLK4 or TLK2 or CASK or TAF1 or PSKH2 or CAMK2G or PAK1 or ATM or CHEK1 or TAOK2 or LATS2 or CSNK1G3 or NEK7 or UHMK1 or CAMK4 or STK32B or PRKCA or LRRK1 or TNIK or CDK19 or TTN or CDK20 or MAPK13 or BUB1B or SMG1 or DYRK1A or BRAF or PINK1 or PSKH1 or KALRN or PKN3 or BRSK1 or TAOK1 or SIK3 or NEK8 or RPS6KA4 or PRKAA2 or TSSK3 or MAPKAPK2 or HIPK1 or STK36 or TGFBR2 or NUAK2 or PRKCI or SNRK or PRKCD or STK17A or CDK5 or FASTK or PRKACG or WNK2 or MELK or STK32C or ILK or WEE1 or MAPK7 or PRKCB or PLK1 or CDK12 or DAPK3 or ULK4 or MAP4K2 or PBK or MLKL or MAP2K1 or CSNK1G1 or STK32A or BUB1 or MAP3K2 or SIK2 or CDK1 or DCLK2 or PRKCE or CDC42BPG or EIF2AK3 or TP53RK or MOS or OXSR1 or MAP3K11 or PLK3 or BRSK2 or ATR or RPS6KB2 or CLK2 or ULK1 or RPS6KA3 or TSSK6 or ERN1 or GAK or AURKB or CLK3 or CSNK1A1L or PAK2 or MAP3K15 or MAPK15 or LMTK1 or LIMK2 or CAMK1D or RIPK4 or TBK1 or CHEK2 or PRKX or IRAK1 or PRKD1 or SRPK3 or CDK10 or MAPK11 or PRKG1 or BCR or MAPK12 or PRKAR1B or SBK1 or LRRK2 or STK31 or PIK3R4 or WNK3 or DAPK1 or NEK5 or MAP3K5 or IRAK4 or PIM3 or TLK1 or STK39 or CDC42BPB or MAP3K3 or BMPR2 or WHR1 or CSNK2B or CDKL4 or TSSK2 or STK38L or TSSK1B or CHUK or CSNK1E or WEE2 or CDK11B or CDK3 or PRKDC | -
HMR_9578 | H2O + phosphoprotein -> [protein] + Pi | cytosol | 3.1.3.16 | CDC14C or PPP5C or PHLPP2 or CTDP1 or PPP2R3A or PPP2R2C or DUSP13B or DUSP12 or PHLPP1 or SSH1 or PPEF1 or PPM1F or CDKN3 or PPM1A or PPP2CB or PPP2R1A or PPP3CB or DUSP3 or PTPMT1 or DUSP16 or EPM2A or DUSP22 or PPP2CA or PPM1G or PPP6C or PPP1R3C or DUSP1 or DUSP4 or PPP3CC or RPAP2 or STYXL1 or DUSP9 or PPP1R1B or ILKAP or DUSP26 or PPP1R1A or PPP2R1B or PPM1B or DUSP5 or PPP3CA or DUSP6 or SSH2 or DUSP10 or DUSP11 or CTDSP1 or CTDSPL or DUSP15 or PPP4C or PPP1R3A or PPEF2 or PPP2R2B or DUSP2 or DUSP23 or SSU72 or ENSG00000161326 or DUSP19 or PPM1K or DUSP7 or PPM1M or UBLCP1 or DUSP18 or ENSG00000167393 or PPM1D or PPP1CA or SSH3 or PPM1E or CTDSP2 or PPP1R2 or DUSP8 or PPP1CC or PPP3R2 or DUSP28 or DUSP29 or DUSP21 or STYXL2 or PPP1CB or PPP3R1 or PPP2R2A or PGAM5 | -
HMR_9543 | L-glutaminyl-peptide -> 5-oxoprolyl-peptide + NH3 | cytosol | 2.3.2.5 | QPCT | -
HMR_9544 | H2O + oxidized thioredoxin + peptide-L-methionine <-> peptide-L-methionine-(S)-S-oxide + thioredoxin | cytosol | 1.8.4.11 | MSRA | -
HMR_9545 | H2O + O2 + peptidyl-L-lysyl-peptide -> H2O2 + NH3 + peptidyl-allysyl-peptide | cytosol | 1.4.3.13 | LOX or LOXL2 | -
HMR_9546 | AMP + PPi + RNA-terminal-2,3-cyclic-phosphate <-> ATP + RNA-3-terminal-phosphate | cytosol | 6.5.1.4 | RCL1 or RTCA | -
HMR_9547 | lysosomal-enzyme-D-mannose + UDP-N-acetylglucosamine <-> lysosomal-enzyme-N-acetyl-D-glucosaminyl-phospho-D-mannose + UMP | cytosol | 2.7.8.17 | GNPTAB | -
HMR_9549 | peptide-2-[3-carboxy-3-(methylammonio)propyl]-L-histidine + SAH <-> peptide-2-(3-carboxy-3-aminopropyl)-L-histidine + SAM | cytosol | 2.1.1.98 | DPH5 | -
HMR_9550 | 2 [methionine synthase]-cob(II)alamin + H+ + NADPH + 2 SAM <-> 2 [methionine synthase]-methylcob(I)alamin + NADP+ + 2 SAH | cytosol | 1.16.1.8 | MTRR | -
HMR_9551 | formyl-L-methionyl-peptide + H2O -> formate + methionyl-peptide | cytosol | 3.5.1.88 | PDF | -
HMR_9552 | diphospho-myo-inositol-polyphosphate + H2O -> myo-inositol-polyphosphate + Pi | cytosol | 3.6.1.52 | ENSG00000112664 or NUDT10 or NUDT4 or NUDT11 | -
HMR_9553 | AKG + H+ + O2 + procollagen-L-lysine -> CO2 + L-hydroxylysine + succinate | cytosol | 1.14.11.4 | PLOD1 or PLOD3 or PLOD2 | -
HMR_9801: GTP:5-Hydroxy-L-Lysine O-Phosphotransferase | GTP + L-hydroxylysine <-> GDP + 5-Phosphonooxy-L-lysine | cytosol | 2.7.1.81 | HYKK | -
HMR_9807: 5-Phosphonooxy-L-Lysine Phospho-Lyase | H2O + 5-Phosphonooxy-L-lysine -> 2-aminoadipate 6-semialdehyde + NH3 + Pi | cytosol | 4.2.3.134 | PHYKPL | -
HMR_9554 | 3-(acyloxy)acyl group of bacterial toxin + 2 H2O -> 3-hydroxyacyl group of bacterial toxin + 2 fatty acid-LD-TG1 pool | cytosol | 3.1.1.77 | AOAH | -
HMR_9555 | cis-beta-D-glucosyl-2-hydroxycinnamate + H2O -> cis-2-hydroxycinnamate + glucose | cytosol | 3.2.1.21 | GBA3 | -
HMR_9556 | H2O + lactose-6-phosphate -> lactose + Pi | compartment s | 3.2.1.23 | LCT or GLB1L or GLB1 | -
HMR_9557 | H+ + N-acetyl-L-glutamate-5-phosphate + NADPH -> N-acetyl-L-glutamate 5-semialdehyde + NADP+ + Pi | mitochondrion | 1.2.1.41 | ALDH18A1 | -
HMR_9558 | 2-phosphoglycolate + H2O -> glycolate + Pi | cytosol | 3.1.3.18 | PGP | -
HMR_9559 | CTP + N-trimethyl-2-aminoethylphosphonate -> CMP-N-trimethyl-2-aminoethylphosphonate + PPi | cytosol | 2.7.7.15 | PCYT1B or PCYT1A | -
HMR_9560 | 2-aminoethylphosphonate + CTP -> CMP-2-aminoethylphosphonate + PPi | cytosol | 2.7.7.14 | PCYT2 | -
HMR_9561: HMR 9561 | H2O + retinyl palmitate -> palmitate + retinol | compartment s | - | CLPS | -
HMR_9562 | H+ + N-methylputrescine + O2 -> 1-methylpyrrolinium + H2O2 + NH3 | cytosol | 1.4.3.6, 1.4.3.21, 1.4.3.22 | AOC1 or AOC3 or AOC2 | -
HMR_9563 | H2O + NAD+ + perillyl aldehyde -> H+ + NADH + perillic acid | cytosol | 1.2.1.3 | ALDH3A2 or ALDH2 or ALDH1B1 or ALDH9A1 or ALDH7A1 | -
HMR_9564 | H2O + NAD+ + perillyl aldehyde -> H+ + NADH + perillic acid | mitochondrion | 1.2.1.4, 1.2.1.5 | ALDH2 or ALDH1B1 or ALDH7A1 | -
HMR_9565 | H2O + trans-2-methyl-5-isopropylhexa-2,5-dienoyl-CoA -> 3-hydroxy-2,6-dimethyl-5-methylene-heptanoyl-CoA | mitochondrion | 4.2.1.18 | AUH | -
HMR_9566 | H2O + trans-2-methyl-5-isopropylhexa-2,5-dienoyl-CoA -> 3-hydroxy-2,6-dimethyl-5-methylene-heptanoyl-CoA | compartment p | 5.3.3.-, 5.3.3.8 | ECH1 or EHHADH | -
HMR_9567 | cis-2-methyl-5-isopropylhexa-2,5-dienoyl-CoA + H2O -> 3-hydroxy-2,6-dimethyl-5-methylene-heptanoyl-CoA | mitochondrion | 4.2.1.18 | AUH | -
HMR_9568 | cis-2-methyl-5-isopropylhexa-2,5-dienoyl-CoA + H2O -> 3-hydroxy-2,6-dimethyl-5-methylene-heptanoyl-CoA | compartment p | - | ECH1 or EHHADH | -
HMR_9570 | H2O + P1,P4-bis(5-adenosyl)-tetraphosphate -> AMP + ATP | cytosol | 3.6.1.17 | NUDT2 | -
HMR_9571 | gamma-glutamyl-beta-cyanoalanine + H2O -> glutamate + L-3-cyanoalanine | compartment s | 2.3.2.2 | GGT5 or GGT1 or GGTLC2 or GGT7 or ENSG00000133475 or GGT6 or ENSG00000183038 | -
HMR_9572 | glutamate + L-3-cyanoalanine -> CO2 + gamma-glutamyl-3-aminopropiononitrile + H2O | compartment s | 2.3.2.2 | GGT5 or GGT1 or GGTLC2 or GGT7 or ENSG00000133475 or GGT6 or ENSG00000183038 | -
HMR_9573 | 4-hydroxy-all-trans-retinyl-acetate + UDP-glucuronate -> rac-4-hydroxy-4-O-(beta-D-glucuronide)-all-trans-retinyl-acetate + UDP | cytosol | 2.4.1.17 | UGT2B10 or UGT2A3 or UGT2B28 or UGT3A1 or UGT2B4 or UGT1A6 or UGT3A2 or UGT2B7 or UGT2A1 or UGT2B15 or UGT2B17 or UGT2B11 or UGT1A5 or UGT1A9 or UGT1A1 or ENSG00000242366 or UGT1A10 or UGT1A3 or UGT1A7 or UGT1A4 | -
HMR_9574 | 4-hydroxy-all-trans-retinyl-acetate + UDP-glucuronate -> rac-4-hydroxy-4-O-(beta-D-glucuronide)-all-trans-retinyl-acetate + UDP | endoplasmic reticulum | 2.4.1.17 | UGT2B10 or UGT2A3 or UGT2B28 or UGT3A1 or UGT2B4 or UGT1A6 or UGT3A2 or UGT2B7 or UGT2A1 or UGT2B15 or UGT2B17 or UGT2B11 or UGT1A5 or UGT1A9 or UGT1A1 or ENSG00000242366 or UGT1A10 or UGT1A3 or UGT1A7 or UGT1A4 | -
HMR_9575 | 5-methyltetrahydropteroyltri-L-glutamate + selenohomocysteine -> selenomethionine + tetrahydropteroyltri-L-glutamate | cytosol | 2.1.1.13 | MTR | -
HMR_9579 | ATP + protamine -> ADP + O-phosphoprotamine | cytosol | 2.7.11.1 | PRKAR2B or MARK4 or MAP4K3 or MAP4K5 or VRK2 or DAPK2 or TRIO or EIF2AK2 or RIOK2 or WNK1 or HIPK2 or SLK or ROCK1 or MAST4 or CSNK2A2 or MAP4K4 or RPS6KA2 or MYO3B or RPS6KA6 or SPEG or MARK2 or STK10 or NUAK1 or MARK3 or PAK3 or ARAF or MKNK1 or STK17B or ULK2 or MAST2 or EIF2AK1 or AURKA or MAPKAPK5 or IRAK3 or TRPM7 or ENSG00000093134 or MYO3A or SRPK1 or CDC7 or MAST3 or ENSG00000099725 or MKNK2 or VRK1 or RPS6KA5 or SGK2 or STK4 or CSNK2A1 or PAK5 or RIOK3 or PIM2 or STK24 or SGK3 or RIPK2 or STK3 or MAP4K1 or DMPK or VRK3 or AURKC or AKT2 or MAST1 or LIMK1 or RPS6KB1 or PRKAR1A or HIPK3 or STK38 or PRP4K or CSNK1A1 or PRKAR2A or NEK11 or MAPKAPK3 or NEK4 or STK16 or PASK or AAK1 or MARK1 or AKT3 or NEK2 or RPS6KA1 or SGK1 or TRPM6 or NEK6 or NEK9 or MASTL or CIT or RIOK1 or GTF2F1 or STK35 or WNK4 or PKMYT1 or EIF2AK4 or RIPK3 or PRKCSH or STK33 or PAK4 or LATS1 or RAF1 or DSTYK or DCLK1 or CSNK1G2 or IRAK2 or ROCK2 or ERN2 or STK26 or TAOK3 or SRPK2 or NEK3 or RPS6KC1 or PRPF4 or PIM1 or RIPK1 or NEK1 or ENSG00000137843 or BMP2K or TSSK4 or ULK3 or PDPK1 or MINK1 or CSNK1D or HUNK or AKT1 or MAP3K21 or CDC42BPA or MYLK4 or TLK2 or CASK or TAF1 or PSKH2 or PAK1 or ATM or CHEK1 or TAOK2 or LATS2 or CSNK1G3 or NEK7 or UHMK1 or STK32B or LRRK1 or TNIK or TTN or BUB1B or SMG1 or BRAF or PINK1 or PSKH1 or KALRN or BRSK1 or TAOK1 or SIK3 or NEK8 or RPS6KA4 or TSSK3 or MAPKAPK2 or HIPK1 or STK36 or NUAK2 or SNRK or STK17A or WNK2 or MELK or STK32C or ILK or WEE1 or DAPK3 or ULK4 or MAP4K2 or MLKL or CSNK1G1 or STK32A or BUB1 or SIK2 or DCLK2 or CDC42BPG or EIF2AK3 or TP53RK or MOS or OXSR1 or BRSK2 or ATR or RPS6KB2 or ENSG00000176826 or ULK1 or RPS6KA3 or TSSK6 or ERN1 or GAK or AURKB or CSNK1A1L or PAK2 or LMTK1 or LIMK2 or RIPK4 or CHEK2 or IRAK1 or SRPK3 or BCR or PRKAR1B or SBK1 or LRRK2 or STK31 or PIK3R4 or WNK3 or DAPK1 or NEK5 or IRAK4 or PIM3 or TLK1 or STK39 or CDC42BPB or WHR1 or TSSK2 or STK38L or TSSK1B or CSNK1E or WEE2 or ENSG00000228211 or PRKDC | -
HMR_9798 | ATP + 2 D-alanine -> ADP + Pi + D-alanyl-D-alanine | cytosol | 6.3.2.4 | - | -
HMR_9806 | GSH + insulin-(SS) -> GSSG + Insulin-(SH)2 | cytosol | 5.3.4.1 | PDIA5 or PDIA6 or PDIA4 or TMX3 or PDIA3 or PDIA2 or P4HB | -
HMR_9488 | 2 [phosphorylase B] + 4 ATP -> [phosphorylase A] + 4 ADP | cytosol | 2.7.11.19 | PHKA2 or PHKA1 or PHKB or PHKG2 or PHKG1 or CALM1 | -
HMR_9489 | [phosphorylase A] + 4 H2O -> 2 [phosphorylase B] + 4 Pi | cytosol | 3.1.3.17 | - | -
HMR_9493 | m00190c + ATP -> [myosin light chain]-phosphate + ADP | cytosol | 2.7.11.18 | MYLK or MYLK2 or OBSL1 or MYLK3 or MYLK4 | -
HMR_9494 | [myosin light chain]-phosphate + H2O -> m00190c + Pi | cytosol | 3.1.3.53 | - | -
HMR_9516 | [pyruvate dehydrogenase (acetyl transferring)]-phosphate + H2O -> [pyruvate dehydrogenase (acetyl transferring)] + Pi | cytosol | 3.1.3.43 | PDP1 or PDP2 | -
HMR_9517 | [pyruvate dehydrogenase (acetyl transferring)] + ATP -> [pyruvate dehydrogenase (acetyl transferring)]-phosphate + ADP | cytosol | 2.7.11.2 | PDK4 or PDK2 or PDK3 or PDK1 | -
HMR_9539 | H2O + oxidized dithiothreitol + vitamin K -> dithiothreitol + vitamin K epoxide | cytosol | 1.1.4.1 | VKORC1 | -
HMR_9540 | dithiothreitol + selenocysteine -> alanine + oxidized dithiothreitol + selenide | cytosol | 4.4.1.16 | SCLY | -